Aminobenzoate degradation - Bacillus sp. WR11
KEGG pathway bawr00627
Organism: Bacillus sp. WR11 (Prokaryotes > Bacteria > Bacilli > Bacillus)
Genes are placed on KEGG's reference pathway by orthology. The organism may not use every step.
Only part of this genome's gene assignments is listed here.
Class: Metabolism > Xenobiotics biodegradation and metabolism

## Reactions
  Phenol => 4-Hydroxybenzoate. 4-Hydroxybenzoate <=> Phenol + CO2 (R01238, EC 4.1.1.61). Catalysed by vanillate/4-hydroxybenzoate decarboxylase subunit D: D9C22_02065.
